A KEGG organism pathway
Organism: Gordonia sp. X0973 (Prokaryotes > Bacteria > Actinomycetota > Gordonia)
Derived from the reference map by orthology, which does not show that the pathway is active here.
Only part of this genome's gene assignments is listed here.

Reaction sequence 1 (genes listed for only part of it):
Step 1: Acetyl-CoA + Oxaloacetate <=> Citrate. Citrate + CoA <=> Acetyl-CoA + H2O + Oxaloacetate (R00351, EC 2.3.3.1). Catalysed by citrate synthase: HUN08_03685.
Step 2: Citrate <=> cis-Aconitate. Citrate <=> cis-Aconitate + H2O (R01325, EC 4.2.1.3). Catalysed by aconitate hydratase A / 2-methylisocitrate dehydratase: HUN08_08370.
Step 3: cis-Aconitate <=> Isocitrate. Isocitrate <=> cis-Aconitate + H2O (R01900, EC 4.2.1.3). Catalysed by aconitate hydratase A / 2-methylisocitrate dehydratase: HUN08_08370.
Step 4: Isocitrate => Glyoxylate. Isocitrate <=> Succinate + Glyoxylate (R00479, EC 4.1.3.1). Catalysed by isocitrate/methylisocitrate lyase: aceA (HUN08_02480).
Step 5: Acetyl-CoA + Glyoxylate => (S)-Malate. Reaction R00472 or R00473 then R10612.
Step 6: (S)-Malate <=> Oxaloacetate. (S)-Malate + NAD+ <=> Oxaloacetate + NADH + H+ (R00342, EC 1.1.1.37). Catalysed by malate dehydrogenase: HUN08_16475.

Further reactions:
Acetyl-CoA => Acetoacetyl-CoA. 2 Acetyl-CoA <=> CoA + Acetoacetyl-CoA (R00238, EC 2.3.1.9). Catalysed by acetyl-CoA C-acetyltransferase: HUN08_06395, HUN08_17315, HUN08_17565.
(2S)-Ethylmalonyl-CoA <=> (2R)-Ethylmalonyl-CoA (R09979, EC 5.1.99.1). Catalysed by methylmalonyl-CoA/ethylmalonyl-CoA epimerase: mce (HUN08_06390).
Propanoyl-CoA => (S)-Methylmalonyl-CoA. ATP + Propanoyl-CoA + HCO3- <=> ADP + Orthophosphate + (S)-Methylmalonyl-CoA (R01859, EC 6.4.1.3). Catalysed by acyl-CoA carboxylase epsilon subunit: HUN08_05925.
(S)-Methylmalonyl-CoA => (R)-Methylmalonyl-CoA. (R)-Methylmalonyl-CoA <=> (S)-Methylmalonyl-CoA (R02765, EC 5.1.99.1). Catalysed by methylmalonyl-CoA/ethylmalonyl-CoA epimerase: mce.
Glycine => L-Serine. 5,10-Methylenetetrahydrofolate + Glycine + H2O <=> Tetrahydrofolate + L-Serine (R00945, EC 2.1.2.1). Catalysed by glycine hydroxymethyltransferase: HUN08_05080.
Glycine => Ammonia. Glycine + Tetrahydrofolate + NAD+ <=> 5,10-Methylenetetrahydrofolate + Ammonia + CO2 + NADH + H+ (R01221, EC 1.4.1.27). Catalysed by glycine cleavage system P protein (glycine dehydrogenase): gcvP (HUN08_09420); dihydrolipoyl dehydrogenase: lpdA (HUN08_02395); glycine cleavage system T protein (aminomethyltransferase): gcvT (HUN08_10800); glycine cleavage system H protein: gcvH (HUN08_09445).
L-Glutamate => L-Glutamine. ATP + L-Glutamate + Ammonia <=> ADP + Orthophosphate + L-Glutamine (R00253, EC 6.3.1.2). Catalysed by glutamine synthetase: glnA (HUN08_10850), glnA (HUN08_10895).
D-Glycerate => 2-Phospho-D-glycerate. D-Glycerate + ATP <=> 2-Phospho-D-glycerate + ADP (R08572, EC 2.7.1.165). Catalysed by glycerate 2-kinase: HUN08_10775.
Acetate => Acetyl-CoA. ATP + Acetate + CoA <=> AMP + Diphosphate + Acetyl-CoA (R00235, EC 6.2.1.1). Catalysed by acetyl-CoA synthetase: acs (HUN08_01665).
N-Formylderivatives => Formate. 10-Formyltetrahydrofolate + H2O <=> Formate + Tetrahydrofolate (R00944, EC 3.5.1.10). Catalysed by formyltetrahydrofolate deformylase: purU (HUN08_02560).

Name of this pathway: Glyoxylate and dicarboxylate metabolism - Gordonia sp. X0973
KEGG pathway goo00630
Class: Metabolism > Carbohydrate metabolism

Modules complete in this genome:
Glyoxylate cycle (M00012)
Glycine cleavage system (M00621)
